One subsystem of AGORA2 Enterococcus faecalis Merz204, a genome-scale metabolic model of Enterococcus faecalis Merz204, version 2.01: 12 reactions and 11 genes.

1. aspartate kinase, irreversible
   L-aspartate + ATP -> 4-Phospho-L-aspartate + ADP  (cytosol)
   Genes: 1169249.3.326.peg

2. aspartate-semialdehyde dehydrogenase, EC 1.2.1.11
   L-Aspartate 4-semialdehyde + NADP+ + phosphate <-> 4-Phospho-L-aspartate + H+ + NADPH  (cytosol)
   Genes: 1169249.3.1165_2.peg

3. glycine cleavage complex, EC 2.1.2.10
   S-Aminomethyldihydrolipoylprotein + 5,6,7,8-Tetrahydrofolate -> Dihydrolipolprotein + 5,10-Methylenetetrahydrofolate + Ammonium  (cytosol)
   Genes: WU7_RS14045 and unknown gene

4. glycine-cleavage complex, EC 1.8.1.4
   Dihydrolipolprotein + NAD+ -> H+ + Lipoylprotein + NADH  (cytosol)
   Genes: (unknown gene and WU7_RS14045) or (unknown gene and WU7_RS14045 and unknown gene)

5. Glycine Hydroxymethyltransferase, Reversible, EC 2.1.2.1
   L-serine + 5,6,7,8-Tetrahydrofolate <-> Glycine + H2O + 5,10-Methylenetetrahydrofolate  (cytosol)
   Genes: 1169249.3.2107.peg

6. homoserine dehydrogenase (NADH), EC 1.1.1.3
   L-homoserine + NAD+ <-> L-Aspartate 4-semialdehyde + H+ + NADH  (cytosol)
   Genes: 1169249.3.2026.peg

7. homoserine dehydrogenase (NADPH), EC 1.1.1.3
   L-homoserine + NADP+ <-> L-Aspartate 4-semialdehyde + H+ + NADPH  (cytosol)
   Genes: 1169249.3.2026.peg

8. homoserine kinase, EC 2.7.1.39
   ATP + L-homoserine -> ADP + H+ + O-phosphonato-L-homoserine(2-)  (cytosol)
   Genes: 1169249.3.2024_6.peg

9. Threonine Synthase, EC 4.2.3.1
   H2O + O-phosphonato-L-homoserine(2-) -> phosphate + L-threonine  (cytosol)
   Genes: 1169249.3.2025.peg

10. L-Threonine Deaminase, EC 4.3.1.19
   L-threonine -> 2-Oxobutanoate + Ammonium  (cytosol)
   Genes: 1169249.3.2134_1.peg

11. 3-Phospho-D-glycerateNAD+ 2-oxidoreductase, EC 1.1.1.95
   3-Phospho-D-glycerate + NAD+ <-> 3-phosphonatooxypyruvate(3-) + H+ + NADH  (cytosol)
   Genes: 1169249.3.2385.peg or 1169249.3.2704.peg

12. serine-pyruvate aminotransferase, EC 2.6.1.51
   Pyruvate + L-serine <-> L-alanine + 3-hydroxypyruvate  (cytosol)
   Genes: WU7_RS16150 and WU7_RS16150

Subsystem: Glycine, serine, alanine, and threonine metabolism